One subsystem of Diaphorobacter-nitroreducens (paromita98/RECONSTRUCTION-OF-GENOME-SCALE-METABOLIC-MODEL), a genome-scale metabolic model of Diaphorobacter nitroreducens: 5 reactions and 8 genes.

reaction | equation | compartment | EC | gene rule | PMID
Benzaldehyde:NAD+ oxidoreductase | H2O + NAD + Benzaldehyde <=> 2 H+ + NADH + Benzoate | cytosol | 1.2.1.29 | NZ_CP016278_1_1146172_1147626 or NZ_CP016278_1_1242317_1243792 or NZ_CP016278_1_2094797_2096215 or NZ_CP016278_1_470305_468872 | -
Gentisate aldehyde:NAD+ oxidoreductase | H2O + NAD + Gentisate aldehyde <=> 2 H+ + NADH + Gentisate | cytosol | 1.2.1.29 | NZ_CP016278_1_1146172_1147626 or NZ_CP016278_1_2094797_2096215 or NZ_CP016278_1_470305_468872 | -
4-Hydroxyphenylacetaldehyde:NAD+ oxidoreductase | H2O + NAD + 4-Hydroxyphenylacetaldehyde <=> 2 H+ + NADH + 4-Hydroxyphenylacetate | cytosol | 1.2.1.5 | NZ_CP016278_1_1146172_1147626 or NZ_CP016278_1_1242269_1243768 or NZ_CP016278_1_2094797_2096215 or NZ_CP016278_1_470305_468872 | -
3,4-Dihydroxyphenylacetaldehyde:NAD+ oxidoreductase | H2O + NAD + Protocatechuatealdehyde <=> 2 H+ + NADH + Homoprotocatechuate | cytosol | 1.2.1.5 | NZ_CP016278_1_1146172_1147626 or NZ_CP016278_1_1242269_1243768 or NZ_CP016278_1_2094797_2096215 or NZ_CP016278_1_2209637_2208204 or NZ_CP016278_1_225541_226953 or NZ_CP016278_1_470305_468872 or NZ_CP016278_1_747398_745956 | -
p-cumic aldehyde:NAD+ oxidoreductase | H2O + NAD + Cuminaldehyde <=> 2 H+ + NADH + p-Cumate | cytosol | 1.2.1.29 | NZ_CP016278_1_1146172_1147626 or NZ_CP016278_1_2094797_2096215 or NZ_CP016278_1_470305_468872 | -

Subsystem: p-cymene degradation to p-cumate